One subsystem of AGORA2 Flavonifractor plautii ATCC 29863, a genome-scale metabolic model of Flavonifractor plautii ATCC 29863, version 2.01: 138 reactions and 147 genes (part 2 of 2).

reaction | equation | compartment | EC | gene rule | PMID
Transport of Glycylleucine by the Apical Pept1 Amino Acid Transporters | Glycylleucine [extracellular space] + H+ [extracellular space] -> Glycylleucine [cytosol] + H+ [cytosol] | several | - | (g.26645.CDS.1083 or g.26645.CDS.273 or g.26645.CDS.3030 or g.26645.CDS.701 or g.26645.CDS.1829 or g.26645.CDS.2801 or g.26645.CDS.2017) or (g.26645.CDS.1704 or g.26645.CDS.3499) or (g.26645.CDS.956 or g.26645.CDS.2403 or g.26645.CDS.795 or g.26645.CDS.3098 or g.26645.CDS.980 or g.26645.CDS.880 or g.26645.CDS.2632 or g.26645.CDS.2058 or g.26645.CDS.863) or g.26645.CDS.2056 or (g.26645.CDS.964 or g.26645.CDS.2521 or g.26645.CDS.3743 or g.26645.CDS.208 or g.26645.CDS.496 or g.26645.CDS.2888 or g.26645.CDS.2380 or g.26645.CDS.1841 or g.26645.CDS.2893 or g.26645.CDS.2747 or g.26645.CDS.372) | -
Glycyl-L-methionine transport via ABC system | ATP [cytosol] + Glycyl-L-methionine [extracellular space] + H2O [cytosol] -> ADP [cytosol] + Glycyl-L-methionine [cytosol] + H+ [cytosol] + phosphate [cytosol] | several | - | (g.26645.CDS.2017 or g.26645.CDS.2801 or g.26645.CDS.3030 or g.26645.CDS.273 or g.26645.CDS.1829 or g.26645.CDS.701 or g.26645.CDS.1083) or (g.26645.CDS.3499 or g.26645.CDS.1704) or (g.26645.CDS.2058 or g.26645.CDS.863 or g.26645.CDS.956 or g.26645.CDS.2403 or g.26645.CDS.795 or g.26645.CDS.3098 or g.26645.CDS.980 or g.26645.CDS.2632 or g.26645.CDS.880) or g.26645.CDS.2056 or (g.26645.CDS.2747 or g.26645.CDS.1841 or g.26645.CDS.2893 or g.26645.CDS.372 or g.26645.CDS.3743 or g.26645.CDS.208 or g.26645.CDS.496 or g.26645.CDS.964 or g.26645.CDS.2521 or g.26645.CDS.2888 or g.26645.CDS.2380) | -
Glycyl-L-phenylalanine transport via ABC system | ATP [cytosol] + Glycylphenylalanine [extracellular space] + H2O [cytosol] -> ADP [cytosol] + Glycylphenylalanine [cytosol] + H+ [cytosol] + phosphate [cytosol] | several | - | (g.26645.CDS.1829 or g.26645.CDS.701 or g.26645.CDS.273 or g.26645.CDS.3030 or g.26645.CDS.1083 or g.26645.CDS.2017 or g.26645.CDS.2801) or (g.26645.CDS.1704 or g.26645.CDS.3499) or (g.26645.CDS.880 or g.26645.CDS.2632 or g.26645.CDS.980 or g.26645.CDS.795 or g.26645.CDS.3098 or g.26645.CDS.2403 or g.26645.CDS.956 or g.26645.CDS.863 or g.26645.CDS.2058) or g.26645.CDS.2056 or (g.26645.CDS.2380 or g.26645.CDS.2888 or g.26645.CDS.2521 or g.26645.CDS.964 or g.26645.CDS.496 or g.26645.CDS.3743 or g.26645.CDS.208 or g.26645.CDS.372 or g.26645.CDS.1841 or g.26645.CDS.2893 or g.26645.CDS.2747) | -
Glycyl-L-proline transport via ABC system | ATP [cytosol] + Glycylproline [extracellular space] + H2O [cytosol] -> ADP [cytosol] + Glycylproline [cytosol] + H+ [cytosol] + phosphate [cytosol] | several | - | (g.26645.CDS.1083 or g.26645.CDS.3030 or g.26645.CDS.273 or g.26645.CDS.1829 or g.26645.CDS.701 or g.26645.CDS.2801 or g.26645.CDS.2017) or (g.26645.CDS.3499 or g.26645.CDS.1704) or (g.26645.CDS.2403 or g.26645.CDS.956 or g.26645.CDS.880 or g.26645.CDS.2632 or g.26645.CDS.795 or g.26645.CDS.3098 or g.26645.CDS.980 or g.26645.CDS.2058 or g.26645.CDS.863) or g.26645.CDS.2056 or (g.26645.CDS.1841 or g.26645.CDS.2893 or g.26645.CDS.2747 or g.26645.CDS.372 or g.26645.CDS.2521 or g.26645.CDS.964 or g.26645.CDS.496 or g.26645.CDS.208 or g.26645.CDS.3743 or g.26645.CDS.2380 or g.26645.CDS.2888) | -
Glycyl-L-tyrosine transport via ABC system | ATP [cytosol] + Glycyl-L-tyrosine [extracellular space] + H2O [cytosol] -> ADP [cytosol] + Glycyl-L-tyrosine [cytosol] + H+ [cytosol] + phosphate [cytosol] | several | - | (g.26645.CDS.2801 or g.26645.CDS.2017 or g.26645.CDS.1083 or g.26645.CDS.3030 or g.26645.CDS.273 or g.26645.CDS.1829 or g.26645.CDS.701) or (g.26645.CDS.3499 or g.26645.CDS.1704) or (g.26645.CDS.3098 or g.26645.CDS.795 or g.26645.CDS.980 or g.26645.CDS.2632 or g.26645.CDS.880 or g.26645.CDS.956 or g.26645.CDS.2403 or g.26645.CDS.863 or g.26645.CDS.2058) or g.26645.CDS.2056 or (g.26645.CDS.964 or g.26645.CDS.2521 or g.26645.CDS.496 or g.26645.CDS.208 or g.26645.CDS.3743 or g.26645.CDS.2380 or g.26645.CDS.2888 or g.26645.CDS.1841 or g.26645.CDS.2893 or g.26645.CDS.2747 or g.26645.CDS.372) | -
guanine transport in via proton symport | Guanine [extracellular space] + H+ [extracellular space] -> Guanine [cytosol] + H+ [cytosol] | several | - | - | -
H2O Transport via Diffusion | H2O [extracellular space] <-> H2O [cytosol] | several | - | - | -
Heme transport via ABC system | ATP [cytosol] + H2O [cytosol] + Protoheme [extracellular space] -> ADP [cytosol] + H+ [cytosol] + Protoheme [cytosol] + phosphate [cytosol] | several | 3.6.3.41 | - | -
hexanesulfonate transport via ABC system | ATP [cytosol] + H2O [cytosol] + hexanesulfonate [extracellular space] -> ADP [cytosol] + H+ [cytosol] + hexanesulfonate [cytosol] + phosphate [cytosol] | several | - | unknown gene and g.26645.CDS.3293 and unknown gene | -
Mercury (Hg+2) ABC transporter | ATP [cytosol] + H2O [cytosol] + Hg2+ [cytosol] -> ADP [cytosol] + H+ [cytosol] + Hg2+ [extracellular space] + phosphate [cytosol] | several | - | g.26645.CDS.487 or g.26645.CDS.1943 or g.26645.CDS.512 or g.26645.CDS.1329 | -
Hydroxymethylpyrimidine transport via ABC | 4-Amino-5-hydroxymethyl-2-methylpyrimidine [extracellular space] + ATP [cytosol] + H2O [cytosol] -> 4-Amino-5-hydroxymethyl-2-methylpyrimidine [cytosol] + ADP [cytosol] + H+ [cytosol] + phosphate [cytosol] | several | - | 411475.3.480_28.peg or 411475.3.483_26.peg | -
Hypoxanthine Transport | Hypoxanthine [extracellular space] <-> Hypoxanthine [cytosol] | several | - | g.26645.CDS.2923 | -
L-isoleucine transport via ABC system | ATP [cytosol] + H2O [cytosol] + L-isoleucine [extracellular space] -> ADP [cytosol] + H+ [cytosol] + L-isoleucine [cytosol] + phosphate [cytosol] | several | - | 411475.3.1239_22.peg or 411475.3.1241_23.peg or 411475.3.1242_26.peg or 411475.3.1243_25.peg or 411475.3.1244_24.peg | -
L-isoleucine reversible transport via proton symport | H+ [extracellular space] + L-isoleucine [extracellular space] <-> H+ [cytosol] + L-isoleucine [cytosol] | several | - | (g.26645.CDS.3204 or g.26645.CDS.1506) or g.26645.CDS.3102 | -
Transport of L-Isoleucine  via Sodium Symport | L-isoleucine [extracellular space] + Sodium [extracellular space] -> L-isoleucine [cytosol] + Sodium [cytosol] | several | - | 411475.3.1490_27.peg | -
isethionate transport via ABC system | ATP [cytosol] + H2O [cytosol] + Isethionic acid [extracellular space] -> ADP [cytosol] + H+ [cytosol] + Isethionic acid [cytosol] + phosphate [cytosol] | several | - | unknown genes and g.26645.CDS.3293 | -
L-cysteate transport via ABC system | L-cysteate(1-) [extracellular space] + ATP [cytosol] + H2O [cytosol] -> L-cysteate(1-) [cytosol] + ADP [cytosol] + H+ [cytosol] + phosphate [cytosol] | several | - | unknown genes and g.26645.CDS.3293 | -
L-leucine transport via ABC system | ATP [cytosol] + H2O [cytosol] + L-leucine [extracellular space] -> ADP [cytosol] + H+ [cytosol] + L-leucine [cytosol] + phosphate [cytosol] | several | - | 411475.3.1239_22.peg or 411475.3.1241_23.peg or 411475.3.1242_26.peg or 411475.3.1243_25.peg or 411475.3.1244_24.peg | -
L-leucine reversible transport via proton symport | H+ [extracellular space] + L-leucine [extracellular space] <-> H+ [cytosol] + L-leucine [cytosol] | several | - | (g.26645.CDS.1506 or g.26645.CDS.3204) or g.26645.CDS.3102 | -
Transport of L-Leucine via Sodium Symport | L-leucine [extracellular space] + Sodium [extracellular space] -> L-leucine [cytosol] + Sodium [cytosol] | several | - | 411475.3.1490_27.peg | -
maltohexaose transport via ABC system | ATP [cytosol] + H2O [cytosol] + Maltohexaose [extracellular space] -> ADP [cytosol] + H+ [cytosol] + Maltohexaose [cytosol] + phosphate [cytosol] | several | - | g.26645.CDS.1598 | -
Maltotriose transport via ABC system | ATP [cytosol] + H2O [cytosol] + maltotriose [extracellular space] -> ADP [cytosol] + H+ [cytosol] + maltotriose [cytosol] + phosphate [cytosol] | several | 3.6.3 | unknown genes and g.26645.CDS.1598 and unknown gene | -
maltose transport via ABC system | ATP [cytosol] + H2O [cytosol] + Maltose [extracellular space] -> ADP [cytosol] + H+ [cytosol] + Maltose [cytosol] + phosphate [cytosol] | several | 3.6.3.19 | g.26645.CDS.1598 or g.26645.CDS.1598 | -
L-methionyl-L-alanine transport via ABC system | ATP [cytosol] + H2O [cytosol] + L-methionyl-L-alanine [extracellular space] -> ADP [cytosol] + H+ [cytosol] + L-methionyl-L-alanine [cytosol] + phosphate [cytosol] | several | - | (g.26645.CDS.3030 or g.26645.CDS.273 or g.26645.CDS.1829 or g.26645.CDS.701 or g.26645.CDS.1083 or g.26645.CDS.2017 or g.26645.CDS.2801) or (g.26645.CDS.1704 or g.26645.CDS.3499) or (g.26645.CDS.2632 or g.26645.CDS.880 or g.26645.CDS.795 or g.26645.CDS.3098 or g.26645.CDS.980 or g.26645.CDS.2403 or g.26645.CDS.956 or g.26645.CDS.863 or g.26645.CDS.2058) or g.26645.CDS.2056 or (g.26645.CDS.2747 or g.26645.CDS.1841 or g.26645.CDS.2893 or g.26645.CDS.372 or g.26645.CDS.496 or g.26645.CDS.3743 or g.26645.CDS.208 or g.26645.CDS.964 or g.26645.CDS.2521 or g.26645.CDS.2380 or g.26645.CDS.2888) | -
D-methionine transport via ABC system | ATP [cytosol] + H2O [cytosol] + D-Methionine [extracellular space] -> ADP [cytosol] + H+ [cytosol] + D-Methionine [cytosol] + phosphate [cytosol] | several | - | (g.26645.CDS.50 or g.26645.CDS.1260) and unknown gene and (g.26645.CDS.413 or g.26645.CDS.1393) | -
L-methionine S-oxide transport via ABC system | ATP [cytosol] + H2O [cytosol] + L-Methionine Sulfoxide [extracellular space] -> ADP [cytosol] + H+ [cytosol] + L-Methionine Sulfoxide [cytosol] + phosphate [cytosol] | several | - | (g.26645.CDS.50 or g.26645.CDS.1260) and (g.26645.CDS.413 or g.26645.CDS.1393) and unknown gene | -
L-methionine R-oxide transport via ABC system | ATP [cytosol] + H2O [cytosol] + L-methionine-R-sulfoxide [extracellular space] -> ADP [cytosol] + H+ [cytosol] + L-methionine-R-sulfoxide [cytosol] + phosphate [cytosol] | several | - | (g.26645.CDS.50 or g.26645.CDS.1260) and (g.26645.CDS.413 or g.26645.CDS.1393) and unknown gene | -
L-methionine transport via ABC system | ATP [cytosol] + H2O [cytosol] + L-methionine [extracellular space] -> ADP [cytosol] + H+ [cytosol] + L-methionine [cytosol] + phosphate [cytosol] | several | - | 411475.3.1416_25.peg or 411475.3.1417_24.peg or 411475.3.1418_23.peg or 411475.3.2052_23.peg or 411475.3.239_23.peg or 411475.3.240_24.peg or 411475.3.241_25.peg or 411475.3.988_23.peg | -
magnesium transport via ABC system | ATP [cytosol] + H2O [cytosol] + magnesium [extracellular space] -> ADP [cytosol] + H+ [cytosol] + magnesium [cytosol] + phosphate [cytosol] | several | 3.6.3.2 | - | -
Menaquinone secretion (menaquinone 7) | Menaquinone 7 [extracellular space] -> Menaquinone 7 [cytosol] | several | - | - | -
manganese transport in via proton symport | H+ [extracellular space] + Mn2+ [extracellular space] -> H+ [cytosol] + Mn2+ [cytosol] | several | - | - | -
MOPS transport via ABC system | ATP [cytosol] + H2O [cytosol] + 3-(n-Morpholino)Propanesulfonic Acid [extracellular space] -> ADP [cytosol] + H+ [cytosol] + 3-(n-Morpholino)Propanesulfonic Acid [cytosol] + phosphate [cytosol] | several | - | unknown gene and g.26645.CDS.3293 and unknown gene | -
methanesulfonate transport via ABC system (periplasm) | ATP [cytosol] + H2O [cytosol] + methanesulfonate [extracellular space] -> ADP [cytosol] + H+ [cytosol] + methanesulfonate [cytosol] + phosphate [cytosol] | several | - | unknown genes and g.26645.CDS.3293 | -
Nicotinic acid transport by proton symport reversible | H+ [cytosol] + Nicotinate [cytosol] <-> H+ [extracellular space] + Nicotinate [extracellular space] | several | - | - | -
Sodium Proton Antiporter (H:Na Is 1:1) | H+ [extracellular space] + Sodium [cytosol] <-> H+ [cytosol] + Sodium [extracellular space] | several | - | (g.26645.CDS.1919 or g.26645.CDS.2082 or g.26645.CDS.1478) or (g.26645.CDS.2867 and (g.26645.CDS.1478 or g.26645.CDS.2082 or g.26645.CDS.1919)) | -
Transport of Ammonium ion | Ammonium [extracellular space] <-> Ammonium [cytosol] | several | 3.2.1.18 | - | -
O2 Transport (Diffusion) | O2 [extracellular space] <-> O2 [cytosol] | several | - | - | -
Octadecanoate transport via proton symport | H+ [extracellular space] + octadecanoate (n-C18:0) [extracellular space] -> H+ [cytosol] + octadecanoate (n-C18:0) [cytosol] | several | - | - | -
Lead (Pb+2) ABC transporter | ATP [cytosol] + H2O [cytosol] + Lead [cytosol] -> ADP [cytosol] + H+ [cytosol] + Lead [extracellular space] + phosphate [cytosol] | several | - | g.26645.CDS.1943 or g.26645.CDS.487 or g.26645.CDS.512 or g.26645.CDS.1329 | -
phosphate transport via ABC system | ATP [cytosol] + H2O [cytosol] + phosphate [extracellular space] -> ADP [cytosol] + H+ [cytosol] + 2 phosphate [cytosol] | several | 3.6.3.27 | g.26645.CDS.1762 and g.26645.CDS.1538 and g.26645.CDS.1214 and g.26645.CDS.1931 | -
PIt6b irreversible | H+ [extracellular space] + phosphate [extracellular space] -> H+ [cytosol] + phosphate [cytosol] | several | - | g.26645.CDS.367 | -
PIt7ir | 3 Sodium [extracellular space] + phosphate [extracellular space] -> 3 Sodium [cytosol] + phosphate [cytosol] | several | - | g.26645.CDS.1146 or g.26645.CDS.2473 | -
Pantothenate transport via ECF transporter | ATP [cytosol] + H2O [cytosol] + (R)-Pantothenate [extracellular space] -> ADP [cytosol] + H+ [cytosol] + phosphate [cytosol] + (R)-Pantothenate [cytosol] | several | - | 411475.3.2197.peg | -
Diphosphate export via proton symport | H+ [cytosol] + Diphosphate [cytosol] -> H+ [extracellular space] + Diphosphate [extracellular space] | several | - | g.26645.CDS.367 | -
L-proline transport via ABC system | ATP [cytosol] + H2O [cytosol] + L-proline [extracellular space] -> ADP [cytosol] + H+ [cytosol] + phosphate [cytosol] + L-proline [cytosol] | several | - | g.26645.CDS.1184 or g.26645.CDS.864 | -
Putrescine-ABC transport | ATP [cytosol] + H2O [cytosol] + Putrescine [extracellular space] -> ADP [cytosol] + H+ [cytosol] + phosphate [cytosol] + Putrescine [cytosol] | several | 3.6.3.31 | g.26645.CDS.1040 and g.26645.CDS.1145 and unknown genes and g.26645.CDS.1564 and g.26645.CDS.1775 and unknown gene | -
Pyridoxamine transport via ECF transporter | ATP [cytosol] + H2O [cytosol] + Pyridoxamine [extracellular space] -> ADP [cytosol] + H+ [cytosol] + phosphate [cytosol] + Pyridoxamine [cytosol] | several | - | - | -
Pyridoxine transport via ECF transporter | ATP [cytosol] + H2O [cytosol] + Pyridoxine [extracellular space] -> ADP [cytosol] + H+ [cytosol] + phosphate [cytosol] + Pyridoxine [cytosol] | several | - | 411475.3.1220_18.peg | -
Pyridoxal transport via ECF transporter | ATP [cytosol] + H2O [cytosol] + Pyridoxal [extracellular space] -> ADP [cytosol] + H+ [cytosol] + phosphate [cytosol] + Pyridoxal [cytosol] | several | - | - | -
Ubiquinone-8 uptake via ABC transporter | ATP [cytosol] + H2O [cytosol] + Ubiquinone-8 [extracellular space] -> ADP [cytosol] + H+ [cytosol] + phosphate [cytosol] + Ubiquinone-8 [cytosol] | several | - | - | -
riboflavin transport in via proton symport reversible | H+ [extracellular space] + Riboflavin [extracellular space] <-> H+ [cytosol] + Riboflavin [cytosol] | several | - | g.26645.CDS.2370 or g.26645.CDS.813 | -
Riboflavin Transport (ATP Dependent) | ATP [cytosol] + H2O [cytosol] + Riboflavin [extracellular space] -> ADP [cytosol] + H+ [cytosol] + phosphate [cytosol] + Riboflavin [cytosol] | several | - | 411475.3."1970.peg or 411475.3.448".peg | -
Siroheme transport via ABC system | ATP [cytosol] + H2O [cytosol] + Siroheme [extracellular space] -> ADP [cytosol] + H+ [cytosol] + phosphate [cytosol] + Siroheme [cytosol] | several | - | - | -
sulfate transport in via proton symport | H+ [extracellular space] + sulfate [extracellular space] <-> H+ [cytosol] + sulfate [cytosol] | several | - | - | -
spermidine transport via ABC system | ATP [cytosol] + H2O [cytosol] + Spermidine [extracellular space] -> ADP [cytosol] + H+ [cytosol] + phosphate [cytosol] + Spermidine [cytosol] | several | 3.6.3.31 | unknown gene and g.26645.CDS.1145 and g.26645.CDS.1040 and unknown gene and g.26645.CDS.1775 and unknown gene and g.26645.CDS.1564 | -
succinate transport via proton symport | H+ [extracellular space] + Succinate [extracellular space] <-> H+ [cytosol] + Succinate [cytosol] | several | - | - | -
sucrose transport in via proton symport | H+ [extracellular space] + Sucrose [extracellular space] -> H+ [cytosol] + Sucrose [cytosol] | several | - | - | -
sulfoacetate transport via ABC system | ATP [cytosol] + H2O [cytosol] + sulfoacetate [extracellular space] -> ADP [cytosol] + H+ [cytosol] + phosphate [cytosol] + sulfoacetate [cytosol] | several | - | unknown gene and g.26645.CDS.3293 and unknown gene | -
taurine transport via ABC system | ATP [cytosol] + H2O [cytosol] + Taurine [extracellular space] -> ADP [cytosol] + H+ [cytosol] + phosphate [cytosol] + Taurine [cytosol] | several | 3.6.3.36 | unknown genes and g.26645.CDS.3293) or g.26645.CDS.3048 | -
thiamine transport via ABC system | ATP [cytosol] + H2O [cytosol] + Thiamin [extracellular space] -> ADP [cytosol] + H+ [cytosol] + phosphate [cytosol] + Thiamin [cytosol] | several | - | 411475.3.482_23.peg | -
Thiamine Transport in via Proton Antiport | H+ [cytosol] + Thiamin [extracellular space] <-> H+ [extracellular space] + Thiamin [cytosol] | several | - | g.26645.CDS.3251 | -
L-tryptophan reversible transport via proton symport | H+ [extracellular space] + L-tryptophan [extracellular space] <-> H+ [cytosol] + L-tryptophan [cytosol] | several | - | - | -
L-tyrosine reversible transport via proton symport | H+ [extracellular space] + L-tyrosine [extracellular space] <-> H+ [cytosol] + L-tyrosine [cytosol] | several | - | - | -
uracil transport in via proton symport | H+ [extracellular space] + uracil [extracellular space] -> H+ [cytosol] + uracil [cytosol] | several | - | g.26645.CDS.3251 or g.26645.CDS.888 | -
L-valine transport via ABC system | ATP [cytosol] + H2O [cytosol] + L-valine [extracellular space] -> ADP [cytosol] + H+ [cytosol] + phosphate [cytosol] + L-valine [cytosol] | several | - | 411475.3.1239_22.peg or 411475.3.1241_23.peg or 411475.3.1242_26.peg or 411475.3.1243_25.peg or 411475.3.1244_24.peg | -
L-valine reversible transport via proton symport | H+ [extracellular space] + L-valine [extracellular space] <-> H+ [cytosol] + L-valine [cytosol] | several | - | (g.26645.CDS.1506 or g.26645.CDS.3204) or g.26645.CDS.3102 | -
L-Valine Transport in via Sodium Symport | Sodium [extracellular space] + L-valine [extracellular space] -> Sodium [cytosol] + L-valine [cytosol] | several | - | 411475.3.1490_27.peg | -
xanthine transport in via proton symport | H+ [extracellular space] + Xanthine [extracellular space] -> H+ [cytosol] + Xanthine [cytosol] | several | - | 411475.3.1595.peg | -
Major Facilitator (Mfs) Tcdb:2.A.18.6.3 | L-glutamate [extracellular space] + Sodium [extracellular space] -> L-glutamate [cytosol] + Sodium [cytosol] | several | - | g.26645.CDS.3453 or (g.26645.CDS.1545 or g.26645.CDS.1155) | -
Y+Lat2 Utilized Transport | L-arginine [extracellular space] + Ornithine [cytosol] <-> L-arginine [cytosol] + Ornithine [extracellular space] | several | - | 411475.3.3123.peg or 411475.3.404.peg | -
Major Facilitator(MFS) TCDB:2.A.1.14.6 | Chloride [extracellular space] <-> Chloride [cytosol] | several | - | - | -
Copper transport via ABC system | ATP [cytosol] + Cu2+ [extracellular space] + H2O [cytosol] -> ADP [cytosol] + Cu2+ [cytosol] + H+ [cytosol] + phosphate [cytosol] | several | 3.6.3.4 | g.26645.CDS.1329 or g.26645.CDS.487 or g.26645.CDS.1943 or g.26645.CDS.512 | -
Copper export via ATPase | ATP [cytosol] + Cu2+ [cytosol] + H2O [cytosol] -> ADP [cytosol] + Cu2+ [extracellular space] + H+ [cytosol] + phosphate [cytosol] | several | 3.6.3, 3.6.3.4 | g.26645.CDS.512 or g.26645.CDS.487 or g.26645.CDS.1943 or g.26645.CDS.1329 | -
Folate Transport by ABCa11 | ATP [cytosol] + Folate [cytosol] + H2O [cytosol] -> ADP [cytosol] + Folate [extracellular space] + H+ [cytosol] + phosphate [cytosol] | several | - | 411475.3.884_27.peg or 411475.3.885_27.peg or 411475.3.886_26.peg | -
Folate Transport via Proton Symport | Folate [extracellular space] + H+ [extracellular space] <-> Folate [cytosol] + H+ [cytosol] | several | - | - | -
D-ribose transport out via ABC system | ATP [cytosol] + H2O [cytosol] + D-ribose [cytosol] -> ADP [cytosol] + H+ [cytosol] + phosphate [cytosol] + D-ribose [extracellular space] | several | - | g.26645.CDS.2944 and g.26645.CDS.1218 and (g.26645.CDS.76 or g.26645.CDS.2856) and (g.26645.CDS.2495 or g.26645.CDS.905 or g.26645.CDS.3370) | -
D-ribose transport via ABC system | ATP [cytosol] + H2O [cytosol] + D-ribose [extracellular space] -> ADP [cytosol] + H+ [cytosol] + phosphate [cytosol] + D-ribose [cytosol] | several | 3.6.3.17 | (g.26645.CDS.2495 or g.26645.CDS.3370 or g.26645.CDS.905) and (g.26645.CDS.76 or g.26645.CDS.2856) and g.26645.CDS.2944 and g.26645.CDS.1218 | -

Subsystem: Transport, extracellular